GDP-glucose biosynthesis in Enterobacter hormaechei
Subsystem of Enterobacter-Hormaechei (paromita98/RECONSTRUCTION-OF-GENOME-SCALE-METABOLIC-MODEL), a genome-scale metabolic model of Enterobacter hormaechei. It holds 8 reactions and 4 genes.

1. ATP:D-glucose 6-phosphotransferase (rxn00216_c0), EC 2.7.1.1, 2.7.1.2
   D-Glucose + ATP -> H+ + ADP + D-glucose-6-phosphate  (cytosol)
   Genes: NZ_CP035385_1_3350915_3349953

2. alpha-D-Glucose 1-phosphate 1,6-phosphomutase (rxn00704_c0), EC 5.4.2.2, 2.7.5.1
   Glucose-1-phosphate <-> D-glucose-6-phosphate  (cytosol)
   Genes: NZ_CP035385_1_3083795_3082434 or NZ_CP035385_1_3094899_3093532

3. D-Ribose 1,5-phosphomutase (rxn00778_c0), EC 5.4.2.7, 2.7.5.6
   Ribose 1-phosphate <-> ribose-5-phosphate  (cytosol)
   Genes: NZ_CP035385_1_3083795_3082434 or NZ_CP035385_1_3094899_3093532 or NZ_CP035385_1_621219_622439

4. ATP:beta-D-glucose 6-phosphotransferase (rxn01169_c0), EC 2.7.1.1, 2.7.1.2
   beta-D-Glucose + ATP -> H+ + ADP + beta-D-Glucose 6-phosphate  (cytosol)
   Genes: NZ_CP035385_1_3350915_3349953

5. alpha-D-glucose 1,6-phosphomutase (rxn12204_c0), EC 5.4.2.2, 2.7.5.1
   Glucose-1-phosphate <-> beta-D-Glucose 6-phosphate  (cytosol)
   Genes: NZ_CP035385_1_3083795_3082434 or NZ_CP035385_1_3094899_3093532

6. alpha-D-Hexose 1-phosphate 1,6-phosphomutase (rxn02379_c0), EC 5.4.2.2, 2.7.5.1
   alpha-D-Hexose 1-phosphate <-> alpha-D-Hexose 6-phosphate  (cytosol)
   Genes: NZ_CP035385_1_3083795_3082434 or NZ_CP035385_1_3094899_3093532

7. D-Ribose 1,5-phosphomutase (rxn15115_c0), EC 5.4.2.7, 2.7.5.6
   Ribose 1-phosphate <-> alpha-D-Ribose 5-phosphate  (cytosol)
   Genes: NZ_CP035385_1_3083795_3082434 or NZ_CP035385_1_3094899_3093532 or NZ_CP035385_1_621219_622439

8. ATP:alpha-D-glucose 6-phosphotransferase (rxn15249_c0), EC 2.7.1.1, 2.7.1.2
   ATP + ALPHA-D-GLUCOSE -> H+ + ADP + 6-O-phosphonato-alpha-D-glucopyranose  (cytosol)
   Genes: NZ_CP035385_1_3350915_3349953